A KEGG organism pathway
Organism: Manduca sexta (tobacco hornworm) (Eukaryotes > Animals > Insects > Lepidoptera)
Projected from a reference pathway through KEGG orthologs, so not all of it need apply to this organism.

[Reaction sequence 1]
(1) beta-D-Glucose 6-phosphate <=> D-Glucono-1,5-lactone 6-phosphate. beta-D-Glucose 6-phosphate + NADP+ <=> D-Glucono-1,5-lactone 6-phosphate + NADPH + H+ (R02736, EC 1.1.1.363, 1.1.1.49). Catalysed by glucose-6-phosphate 1-dehydrogenase: Zw (115452307). Alternatively: beta-D-Glucose 6-phosphate + NAD+ <=> D-Glucono-1,5-lactone 6-phosphate + NADH + H+ (R10907, EC 1.1.1.363). Catalysed by glucose-6-phosphate 1-dehydrogenase: Zw.
(2) D-Glucono-1,5-lactone 6-phosphate <=> 6-Phospho-D-gluconate. D-Glucono-1,5-lactone 6-phosphate + H2O <=> 6-Phospho-D-gluconate (R02035, EC 3.1.1.31). Catalysed by 6-phosphogluconolactonase: 6pgl (115455942).
(3) 6-Phospho-D-gluconate <=> D-Ribulose 5-phosphate. 6-Phospho-D-gluconate + NADP+ <=> D-Ribulose 5-phosphate + CO2 + NADPH + H+ (R01528, EC 1.1.1.44). Catalysed by 6-phosphogluconate dehydrogenase: Pgd (115444850). Alternatively: 6-Phospho-D-gluconate + NAD+ <=> D-Ribulose 5-phosphate + CO2 + NADH + H+ (R10221, EC 1.1.1.343). Catalysed by 6-phosphogluconate dehydrogenase: Pgd.
(4) D-Ribulose 5-phosphate <=> D-Xylulose 5-phosphate (R01529, EC 5.1.3.1). Catalysed by ribulose-phosphate 3-epimerase: Rpe (115449567).
(5) From the product of step 3: D-Ribulose 5-phosphate <=> D-Ribose 5-phosphate. D-Ribose 5-phosphate <=> D-Ribulose 5-phosphate (R01056, EC 5.3.1.6). Catalysed by ribose 5-phosphate isomerase A: Rpi (115452281).
(6) D-Ribose 5-phosphate + D-Xylulose 5-phosphate <=> Sedoheptulose 7-phosphate + D-Glyceraldehyde 3-phosphate. Sedoheptulose 7-phosphate + D-Glyceraldehyde 3-phosphate <=> D-Ribose 5-phosphate + D-Xylulose 5-phosphate (R01641, EC 2.2.1.1). Catalysed by transketolase: 115440964.
(7) Sedoheptulose 7-phosphate + D-Glyceraldehyde 3-phosphate <=> D-Erythrose 4-phosphate + D-Fructose 6-phosphate (R08575, EC 2.2.1.2). Catalysed by transaldolase: Taldo (115448968).
(8) D-Erythrose 4-phosphate + D-Xylulose 5-phosphate <=> D-Fructose 6-phosphate + D-Glyceraldehyde 3-phosphate. D-Fructose 6-phosphate + D-Glyceraldehyde 3-phosphate <=> D-Erythrose 4-phosphate + D-Xylulose 5-phosphate (R01067, EC 2.2.1.1). Catalysed by transketolase: 115440964.
(9) D-Fructose 6-phosphate <=> alpha-D-Glucose 6-phosphate. alpha-D-Glucose 6-phosphate <=> D-Fructose 6-phosphate (R13199, EC 5.3.1.9). Catalysed by glucose-6-phosphate isomerase: Pgi (115450329).
(10) alpha-D-Glucose 6-phosphate <=> beta-D-Glucose 6-phosphate (R02739, EC 5.1.3.15, 5.3.1.9). Catalysed by glucose-6-phosphate 1-epimerase: 115441480; glucose-6-phosphate isomerase: Pgi.

[Reaction sequence 2 (genes listed for only part of it)]
(1) CO2 + D-Ribulose 1,5-bisphosphate <=> 3-Phospho-D-glycerate. Reaction R00024. No gene is listed for this step.
(2) 3-Phospho-D-glycerate <=> 3-Phospho-D-glyceroyl phosphate. ATP + 3-Phospho-D-glycerate <=> ADP + 3-Phospho-D-glyceroyl phosphate (R01512, EC 2.7.2.3). Catalysed by phosphoglycerate kinase: Pgk (115447934).
(3) 3-Phospho-D-glyceroyl phosphate <=> D-Glyceraldehyde 3-phosphate. D-Glyceraldehyde 3-phosphate + Orthophosphate + NAD+ <=> 3-Phospho-D-glyceroyl phosphate + NADH + H+ (R01061, EC 1.2.1.12). Catalysed by glyceraldehyde 3-phosphate dehydrogenase (phosphorylating): 115446689.
(4) D-Glyceraldehyde 3-phosphate <=> Glycerone phosphate (R01015, EC 5.3.1.1). Catalysed by triosephosphate isomerase (TIM): Tpi (115447968).
(5) D-Glyceraldehyde 3-phosphate + Glycerone phosphate <=> D-Fructose 1,6-bisphosphate. D-Fructose 1,6-bisphosphate <=> Glycerone phosphate + D-Glyceraldehyde 3-phosphate (R01068, EC 4.1.2.13). Catalysed by fructose-bisphosphate aldolase, class I: 115452350, Ald1 (115455011).
(6) D-Fructose 1,6-bisphosphate <=> D-Fructose 6-phosphate. D-Fructose 1,6-bisphosphate + H2O <=> D-Fructose 6-phosphate + Orthophosphate (R00762, EC 3.1.3.11). Catalysed by fructose-1,6-bisphosphatase I: fbp (115451181).
(7) D-Fructose 6-phosphate + D-Glyceraldehyde 3-phosphate <=> D-Erythrose 4-phosphate + D-Xylulose 5-phosphate. Reaction R01067 (115440964), as in step 8 of reaction sequence 1.
(8) D-Erythrose 4-phosphate + Glycerone phosphate <=> Sedoheptulose 1,7-bisphosphate. Sedoheptulose 1,7-bisphosphate <=> Glycerone phosphate + D-Erythrose 4-phosphate (R01829, EC 4.1.2.13). Catalysed by fructose-bisphosphate aldolase, class I: 115452350, Ald1.
(9) From the product of step 7: D-Erythrose 4-phosphate + D-Fructose 6-phosphate <=> Sedoheptulose 7-phosphate + D-Glyceraldehyde 3-phosphate. Reaction R08575 (Taldo), as in step 7 of reaction sequence 1.
(10) From the product of step 8: Sedoheptulose 1,7-bisphosphate <=> Sedoheptulose 7-phosphate. Reaction R01845. No gene is listed for this step.
(11) Sedoheptulose 7-phosphate + D-Glyceraldehyde 3-phosphate <=> D-Ribose 5-phosphate + D-Xylulose 5-phosphate. Reaction R01641 (115440964), as in step 6 of reaction sequence 1.
(12) D-Ribose 5-phosphate <=> D-Ribulose 5-phosphate. Reaction R01056 (Rpi), as in step 5 of reaction sequence 1.
(13) From the product of step 11: D-Xylulose 5-phosphate <=> D-Ribulose 5-phosphate. Reaction R01529 (Rpe), as in step 4 of reaction sequence 1.
(14) D-Ribulose 5-phosphate <=> D-Ribulose 1,5-bisphosphate. Reaction R01523. No gene is listed for this step.

[Further reactions]
* Acetyl-CoA <=> Malonyl-CoA. ATP + Acetyl-CoA + HCO3- <=> ADP + Orthophosphate + Malonyl-CoA (R00742, EC 6.4.1.2). Catalysed by acetyl-CoA carboxylase / biotin carboxylase 1: ACC (115446363).
* 3-Hydroxypropionyl-CoA <=> Propenoyl-CoA. 3-Hydroxypropionyl-CoA <=> Propenoyl-CoA + H2O (R03045, EC 4.2.1.17). Catalysed by enoyl-CoA hydratase: Echs1 (115452893); enoyl-CoA hydratase / long-chain 3-hydroxyacyl-CoA dehydrogenase: Mtpalpha (115449399).
* Succinate <=> Fumarate. Quinone + Succinate <=> Hydroquinone + Fumarate (R02164, EC 1.3.5.1). Catalysed by succinate dehydrogenase (ubiquinone) flavoprotein subunit: 115455776, SdhA (115455855); succinate dehydrogenase (ubiquinone) iron-sulfur subunit: 115441398, 115451627; succinate dehydrogenase (ubiquinone) cytochrome b560 subunit: 115440331, 115455763; succinate dehydrogenase (ubiquinone) membrane anchor subunit: SdhD (115449706), 119189145.
* Fumarate <=> (S)-Malate. (S)-Malate <=> Fumarate + H2O (R01082, EC 4.2.1.2). Catalysed by fumarate hydratase, class II: 115445880.
* Crotonoyl-CoA <=> (S)-3-Hydroxybutanoyl-CoA. (S)-3-Hydroxybutanoyl-CoA <=> Crotonoyl-CoA + H2O (R03026, EC 4.2.1.17). Catalysed by enoyl-CoA hydratase: Echs1; enoyl-CoA hydratase / long-chain 3-hydroxyacyl-CoA dehydrogenase: Mtpalpha.
* (S)-3-Hydroxybutanoyl-CoA <=> Acetoacetyl-CoA. (S)-3-Hydroxybutanoyl-CoA + NAD+ <=> Acetoacetyl-CoA + NADH + H+ (R01975, EC 1.1.1.35). Catalysed by 3-hydroxyacyl-CoA dehydrogenase: 115444176, 3HCD (115444201).
* Acetoacetyl-CoA <=> Acetyl-CoA. 2 Acetyl-CoA <=> CoA + Acetoacetyl-CoA (R00238, EC 2.3.1.9). Catalysed by acetyl-CoA C-acetyltransferase: Acat1 (115441760).
* Pyruvate <=> Oxaloacetate. ATP + Pyruvate + HCO3- <=> ADP + Orthophosphate + Oxaloacetate (R00344, EC 6.4.1.1). Catalysed by pyruvate carboxylase: PCB (115451834).
* Oxaloacetate <=> (S)-Malate. (S)-Malate + NAD+ <=> Oxaloacetate + NADH + H+ (R00342, EC 1.1.1.37). Catalysed by malate dehydrogenase: Mdh1 (115440651), 115444386; malate dehydrogenase: 115439971, 115440254, 115440652, 115443955, 115443956, Mdh2 (115455706).
* 2-Oxoglutarate <=> Isocitrate. Isocitrate + NADP+ <=> 2-Oxoglutarate + CO2 + NADPH + H+ (R00267, EC 1.1.1.42). Catalysed by isocitrate dehydrogenase: Idh (115443477), 115451418.
* Isocitrate <=> cis-Aconitate. Isocitrate <=> cis-Aconitate + H2O (R01900, EC 4.2.1.3). Catalysed by aconitate hydratase: mAcon1 (115442767), 115451560.
* cis-Aconitate <=> Citrate. Citrate <=> cis-Aconitate + H2O (R01325, EC 4.2.1.3). Catalysed by aconitate hydratase: mAcon1, 115451560.
* Citrate <=> Acetyl-CoA. ATP + Citrate + CoA <=> ADP + Orthophosphate + Acetyl-CoA + Oxaloacetate (R00352, EC 2.3.3.8). Catalysed by ATP citrate (pro-S)-lyase: ATPCL (115449308).
* Oxaloacetate + Acetyl-CoA <=> Citrate. Citrate + CoA <=> Acetyl-CoA + H2O + Oxaloacetate (R00351, EC 2.3.3.1). Catalysed by citrate synthase: kdn (115450854).
* Isocitrate <=> Oxalosuccinate. Isocitrate + NADP+ <=> Oxalosuccinate + NADPH + H+ (R01899, EC 1.1.1.42). Catalysed by isocitrate dehydrogenase: Idh, 115451418.
* Oxalosuccinate <=> 2-Oxoglutarate. Oxalosuccinate <=> 2-Oxoglutarate + CO2 (R00268, EC 1.1.1.42). Catalysed by isocitrate dehydrogenase: Idh, 115451418.
* 2-Oxoglutarate <=> L-Glutamate. L-Glutamate + NADP+ + H2O <=> 2-Oxoglutarate + Ammonia + NADPH + H+ (R00248, EC 1.4.1.3). Catalysed by glutamate dehydrogenase (NAD(P)+): Gdh (115444505), 115448121.
* Glutaryl-CoA <=> Crotonoyl-CoA. Glutaryl-CoA + Electron-transferring flavoprotein <=> Crotonoyl-CoA + Reduced electron-transferring flavoprotein + CO2 (R02488, EC 1.3.8.6). Catalysed by glutaryl-CoA dehydrogenase: 115456122.
* Glycine <=> L-Serine. 5,10-Methylenetetrahydrofolate + Glycine + H2O <=> Tetrahydrofolate + L-Serine (R00945, EC 2.1.2.1). Catalysed by glycine hydroxymethyltransferase: Shmt (115443590).
* L-Serine <=> Hydroxypyruvate. L-Serine + Glyoxylate <=> Hydroxypyruvate + Glycine (R00588, EC 2.6.1.45). Catalysed by alanine-glyoxylate transaminase / serine-glyoxylate transaminase / serine-pyruvate transaminase: 115456127, 115456128.
* Hydroxypyruvate <=> D-Glycerate. D-Glycerate + NAD+ <=> Hydroxypyruvate + NADH + H+ (R01388, EC 1.1.1.81). Catalysed by glyoxylate/hydroxypyruvate reductase: 115443874.
* D-Glycerate <=> 2-Phospho-D-glycerate. D-Glycerate + ATP <=> 2-Phospho-D-glycerate + ADP (R08572, EC 2.7.1.165). Catalysed by glycerate 2-kinase: 115450680.
* 2-Phospho-D-glycerate <=> Phosphoenolpyruvate. 2-Phospho-D-glycerate <=> Phosphoenolpyruvate + H2O (R00658, EC 4.2.1.11). Catalysed by enolase 1/2/3: 115444858, Eno (115445195).
* 5-Carboxy-2-pentenoyl-CoA <=> (3S)-3-Hydroxyadipyl-CoA. 5-Carboxy-2-pentenoyl-CoA + H2O <=> (3S)-3-Hydroxyadipyl-CoA (R06942, EC 4.2.1.17). Catalysed by enoyl-CoA hydratase: Echs1; enoyl-CoA hydratase / long-chain 3-hydroxyacyl-CoA dehydrogenase: Mtpalpha.
* (3S)-3-Hydroxyadipyl-CoA <=> 3-Oxoadipyl-CoA. (3S)-3-Hydroxyadipyl-CoA + NAD+ <=> 3-Oxoadipyl-CoA + NADH + H+ (R06941, EC 1.1.1.35). Catalysed by 3-hydroxyacyl-CoA dehydrogenase: 115444176, 3HCD.
* Oxaloacetate <=> L-Aspartate. L-Aspartate + 2-Oxoglutarate <=> Oxaloacetate + L-Glutamate (R00355, EC 2.6.1.1). Catalysed by aspartate aminotransferase, cytoplasmic: Got1 (115448797); aspartate aminotransferase, mitochondrial: Got2 (115443693).
* Pyruvate <=> L-Alanine. L-Alanine + 2-Oxoglutarate <=> Pyruvate + L-Glutamate (R00258, EC 2.6.1.2). Catalysed by alanine transaminase: 115446431, 115446434.
* Acetate <=> Acetyl-CoA. ATP + Acetate + CoA <=> AMP + Diphosphate + Acetyl-CoA (R00235, EC 6.2.1.1). Catalysed by acetyl-CoA synthetase: AcCoAS (115448535), 119191244.
* Formate + Tetrahydrofolate <=> 10-Formyltetrahydrofolate. Tetrahydrofolate + Formate + ATP <=> ADP + Orthophosphate + 10-Formyltetrahydrofolate (R00943, EC 6.3.4.3). Catalysed by methylenetetrahydrofolate dehydrogenase (NADP+) / methenyltetrahydrofolate cyclohydrolase / formyltetrahydrofolate synthetase: pug (115443407).
* 10-Formyltetrahydrofolate <=> 5,10-Methenyltetrahydrofolate. 5,10-Methenyltetrahydrofolate + H2O <=> 10-Formyltetrahydrofolate + H+ (R01655, EC 3.5.4.9). Catalysed by methylenetetrahydrofolate dehydrogenase (NADP+) / methenyltetrahydrofolate cyclohydrolase / formyltetrahydrofolate synthetase: pug.
* 5,10-Methenyltetrahydrofolate <=> 5,10-Methylenetetrahydrofolate. 5,10-Methylenetetrahydrofolate + NADP+ <=> 5,10-Methenyltetrahydrofolate + NADPH (R01220, EC 1.5.1.5). Catalysed by methylenetetrahydrofolate dehydrogenase (NADP+) / methenyltetrahydrofolate cyclohydrolase / formyltetrahydrofolate synthetase: pug.
* 5,10-Methylenetetrahydrofolate <=> 5-Methyltetrahydrofolate. 5-Methyltetrahydrofolate + NAD+ <=> 5,10-Methylenetetrahydrofolate + NADH + H+ (R07168, EC 1.5.1.20). Catalysed by methylenetetrahydrofolate reductase [NAD(P)H]: 115442696.
* (2R)-3-Sulfolactate <=> 3-Sulfopyruvate. (2R)-3-Sulfolactate + NAD+ <=> 3-Sulfopyruvate + NADH + H+ (R07136, EC 1.1.1.37). Catalysed by malate dehydrogenase: Mdh1, 115444386; malate dehydrogenase: 115439971, 115440254, 115440652, 115443955, 115443956, Mdh2.
* 3-Oxopropanoate <=> Acetyl-CoA. 3-Oxopropanoate + CoA + NAD+ <=> Acetyl-CoA + CO2 + NADH + H+ (R00705, EC 1.2.1.18, 1.2.1.27). Catalysed by malonate-semialdehyde dehydrogenase (acetylating) / methylmalonate-semialdehyde dehydrogenase: 115441793.
* 3-Oxopropanoate <=> Acetyl-CoA. 3-Oxopropanoate + CoA + NADP+ <=> Acetyl-CoA + CO2 + NADPH + H+ (R00706, EC 1.2.1.18). Catalysed by malonate-semialdehyde dehydrogenase (acetylating) / methylmalonate-semialdehyde dehydrogenase: 115441793.
* D-Fructose 6-phosphate <=> D-Fructose 1,6-bisphosphate. ATP + D-Fructose 6-phosphate <=> ADP + D-Fructose 1,6-bisphosphate (R00756, EC 2.7.1.11). Catalysed by 6-phosphofructokinase 1: Pfk (115447774).
* (S)-Malate <=> Pyruvate + CO2. (S)-Malate + NADP+ <=> Pyruvate + CO2 + NADPH + H+ (R00216, EC 1.1.1.40). Catalysed by malate dehydrogenase (oxaloacetate-decarboxylating)(NADP+): Men-b (115444285), 115444293, 115447880.
* Sulfate <=> Adenylyl sulfate. ATP + Sulfate <=> Diphosphate + Adenylyl sulfate (R00529, EC 2.7.7.4). Catalysed by 3'-phosphoadenosine 5'-phosphosulfate synthase: Papss (115450833).
* Adenylyl sulfate <=> 3'-Phosphoadenylyl sulfate. ATP + Adenylyl sulfate <=> ADP + 3'-Phosphoadenylyl sulfate (R00509, EC 2.7.1.25). Catalysed by 3'-phosphoadenosine 5'-phosphosulfate synthase: Papss.
* Acetaldehyde <=> Acetate. Acetaldehyde + NAD+ + H2O <=> Acetate + NADH + H+ (R00710, EC 1.2.1.3). Catalysed by aldehyde dehydrogenase (NAD+): 115443907, 115443909, 115449568, Aldh (115451173); aldehyde dehydrogenase family 7 member A1: Aldh7A1 (115442380), 119191946.
* Acetaldehyde <=> Acetate. Acetaldehyde + NADP+ + H2O <=> Acetate + NADPH + H+ (R00711, EC 1.2.1.5). Catalysed by aldehyde dehydrogenase (NAD(P)+): Aldh-III (115444590).
* Glycolate <=> Glyoxylate. Glycolate + NADP+ <=> Glyoxylate + NADPH + H+ (R00465, EC 1.1.1.79). Catalysed by glyoxylate/hydroxypyruvate reductase: 115443874.
* Glycolate <=> Glyoxylate. Glycolate + Oxygen <=> Glyoxylate + Hydrogen peroxide (R00475, EC 1.1.3.15). Catalysed by (S)-2-hydroxy-acid oxidase: Hao (115445136).
* 3-Hydroxypropanoate <=> 3-Oxopropanoate. 3-Hydroxypropanoate + NAD+ <=> 3-Oxopropanoate + NADH + H+ (R01608, EC 1.1.1.59). Catalysed by 3-hydroxyisobutyrate/3-hydroxypropionate dehydrogenase: hibadh (115444831).
* Succinate <=> Succinyl-CoA. ITP + Succinate + CoA <=> IDP + Orthophosphate + Succinyl-CoA (R00727, EC 6.2.1.4). Catalysed by succinyl-CoA synthetase alpha subunit: Scsalpha1 (115442194); succinyl-CoA synthetase beta subunit: ScsbetaG (115441844), ScsbetaA (115448996).
* Fumarate + Acetoacetate <=> 4-Fumarylacetoacetate. Acetoacetate + Fumarate <=> 4-Fumarylacetoacetate + H2O (R01364, EC 3.7.1.2). Catalysed by fumarylacetoacetase: Faa (115441896).
* Pyruvate <=> Phosphoenolpyruvate. ATP + Pyruvate <=> ADP + Phosphoenolpyruvate (R00200, EC 2.7.1.40). Catalysed by pyruvate kinase: 115440660, 115445808, 115445964, 115446291, 115446310, 115447114.
* Pyruvate <=> Acetyl-CoA. Pyruvate + CoA + NAD+ <=> Acetyl-CoA + CO2 + NADH + H+ (R00209, EC 1.2.1.104). Catalysed by pyruvate dehydrogenase E1 component subunit alpha: L(b002) (115446060); pyruvate dehydrogenase E1 component subunit beta: Pdhb (115448118); dihydrolipoyl dehydrogenase: DLDH (115441058); pyruvate dehydrogenase E2 component (dihydrolipoyllysine-residue acetyltransferase): muc (115440228).
* Succinate semialdehyde <=> Succinate. Succinate semialdehyde + NAD+ + H2O <=> Succinate + NADH + H+ (R00713, EC 1.2.1.24). Catalysed by succinate-semialdehyde dehydrogenase: 115444032, Ssadh (119189806).
* Oxaloacetate <=> Phosphoenolpyruvate. GTP + Oxaloacetate <=> GDP + Phosphoenolpyruvate + CO2 (R00431, EC 4.1.1.32). Catalysed by phosphoenolpyruvate carboxykinase (GTP): 115443026.
* Oxaloacetate <=> Phosphoenolpyruvate. ITP + Oxaloacetate <=> IDP + Phosphoenolpyruvate + CO2 (R00726, EC 4.1.1.32). Catalysed by phosphoenolpyruvate carboxykinase (GTP): 115443026.
* L-Glutamate <=> L-Glutamine. 2 L-Glutamate + NAD+ <=> L-Glutamine + 2-Oxoglutarate + NADH + H+ (R00093, EC 1.4.1.14). Catalysed by glutamate synthase (NADH): Gogat (115452078).
* L-Glutamate <=> 2-Oxoglutarate. L-Glutamate + NAD+ + H2O <=> 2-Oxoglutarate + Ammonia + NADH + H+ (R00243, EC 1.4.1.3). Catalysed by glutamate dehydrogenase (NAD(P)+): Gdh, 115448121.
* 2-Oxoglutarate <=> Succinyl-CoA. 2-Oxoglutarate + CoA + NAD+ <=> Succinyl-CoA + CO2 + NADH + H+ (R08549, EC 1.2.1.105). Catalysed by 2-oxoglutarate dehydrogenase E1 component: 115442597, Nc73EF (115452603); dihydrolipoyl dehydrogenase: DLDH; 2-oxoglutarate dehydrogenase E2 component (dihydrolipoamide succinyltransferase): 115450402, 115451909, 119189140.
* L-Glutamate <=> 4-Aminobutanoate. L-Glutamate <=> 4-Aminobutanoate + CO2 (R00261, EC 4.1.1.15). Catalysed by glutamate decarboxylase: 115439751, Gad1 (119189660).
* 4-Aminobutanoate <=> Succinate semialdehyde. 4-Aminobutanoate + 2-Oxoglutarate <=> Succinate semialdehyde + L-Glutamate (R01648, EC 2.6.1.19). Catalysed by 4-aminobutyrate aminotransferase / (S)-3-amino-2-methylpropionate transaminase: 115448165, 119192171.
* L-Glutamate <=> L-Glutamyl-tRNA(Glu). tRNA(Glu) + L-Glutamate + ATP <=> L-Glutamyl-tRNA(Glu) + Diphosphate + AMP (R05578, EC 6.1.1.17). Catalysed by glutamyl-tRNA synthetase: GluRS-m (115447838); bifunctional glutamyl/prolyl-tRNA synthetase: GluProRS (115454185).
* 5-Aminolevulinate <=> Porphobilinogen. 2 5-Aminolevulinate <=> Porphobilinogen + 2 H2O (R00036, EC 4.2.1.24). Catalysed by porphobilinogen synthase: 115449660, 119190973.
* Hydroxymethylbilane <=> Uroporphyrinogen III. Hydroxymethylbilane <=> Uroporphyrinogen III + H2O (R03165, EC 4.2.1.75). Catalysed by uroporphyrinogen-III synthase: Uros1 (115452799).
* Isocitrate <=> 2-Oxoglutarate. Isocitrate + NAD+ <=> 2-Oxoglutarate + CO2 + NADH + H+ (R00709, EC 1.1.1.41). Catalysed by isocitrate dehydrogenase (NAD+): Idh3a (115444771), Idh3b (115450685), Idh3g (115456245).
* 3-Phospho-D-glycerate <=> 3-Phosphonooxypyruvate. 3-Phospho-D-glycerate + NAD+ <=> 3-Phosphonooxypyruvate + NADH + H+ (R01513, EC 1.1.1.95). Catalysed by D-3-phosphoglycerate dehydrogenase / 2-oxoglutarate reductase: 115444840.
* D-Ribose 5-phosphate <=> 5-Phospho-alpha-D-ribose 1-diphosphate. ATP + D-Ribose 5-phosphate <=> AMP + 5-Phospho-alpha-D-ribose 1-diphosphate (R01049, EC 2.7.6.1). Catalysed by ribose-phosphate pyrophosphokinase: Prps (115440871), 115445373.
* L-Pipecolate <=> (S)-2,3,4,5-Tetrahydropyridine-2-carboxylate. L-Pipecolate + Oxygen <=> (S)-2,3,4,5-Tetrahydropyridine-2-carboxylate + Hydrogen peroxide (R02204, EC 1.5.3.7). Catalysed by sarcosine oxidase / L-pipecolate oxidase: 115452619.
* L-2-Aminoadipate 6-semialdehyde <=> L-2-Aminoadipate. L-2-Aminoadipate 6-semialdehyde + NAD+ + H2O <=> L-2-Aminoadipate + NADH + H+ (R03102, EC 1.2.1.31). Catalysed by aldehyde dehydrogenase family 7 member A1: Aldh7A1, 119191946.
* L-2-Aminoadipate 6-semialdehyde <=> L-2-Aminoadipate. L-2-Aminoadipate 6-semialdehyde + NADP+ + H2O <=> L-2-Aminoadipate + NADPH + H+ (R03103, EC 1.2.1.31). Catalysed by aldehyde dehydrogenase family 7 member A1: Aldh7A1, 119191946.
* Hydrogen sulfide + O-Acetyl-L-serine <=> Acetate + L-Cysteine. O-Acetyl-L-serine + Hydrogen sulfide <=> L-Cysteine + Acetate (R00897, EC 2.5.1.47). Catalysed by cysteine synthase: 115444432.
* L-Serine <=> 5,10-Methylenetetrahydromethanopterin. L-Serine + 5,6,7,8-Tetrahydromethanopterin <=> 5,10-Methylenetetrahydromethanopterin + Glycine + H2O (R09099, EC 2.1.2.1). Catalysed by glycine hydroxymethyltransferase: Shmt.
* 2-Phospho-D-glycerate <=> 3-Phospho-D-glycerate (R01518, EC 5.4.2.11). Catalysed by 2,3-bisphosphoglycerate-dependent phosphoglycerate mutase: 115446838, Pglym (115452213).
* alpha-D-Glucose 6-phosphate <=> beta-D-Fructose 6-phosphate (R02740, EC 5.3.1.9). Catalysed by glucose-6-phosphate isomerase: Pgi.
* Homogentisate <=> 4-Maleylacetoacetate. Homogentisate + Oxygen <=> 4-Maleylacetoacetate (R02519, EC 1.13.11.5). Catalysed by homogentisate 1,2-dioxygenase: hgo (115446700).
* 4-Maleylacetoacetate <=> 4-Fumarylacetoacetate (R03181, EC 5.2.1.2). Catalysed by maleylacetoacetate isomerase: GSTz2 (115451430), GSTz1 (115453589).
* S-(Hydroxymethyl)glutathione <=> S-Formylglutathione. S-(Hydroxymethyl)glutathione + NAD+ <=> S-Formylglutathione + NADH + H+ (R06983, EC 1.1.1.284). Catalysed by S-(hydroxymethyl)glutathione dehydrogenase / alcohol dehydrogenase: Fdh (115447801).
* S-Formylglutathione <=> Formate. S-Formylglutathione + H2O <=> Formate + Glutathione (R00527, EC 3.1.2.12). Catalysed by S-formylglutathione hydrolase: 115445772.
* 5-Methyltetrahydrofolate <=> 5,10-Methylenetetrahydrofolate. 5-Methyltetrahydrofolate + NADP+ <=> 5,10-Methylenetetrahydrofolate + NADPH + H+ (R01224, EC 1.5.1.20). Catalysed by methylenetetrahydrofolate reductase [NAD(P)H]: 115442696.
* Xanthine <=> Urate. Xanthine + NAD+ + H2O <=> Urate + NADH + H+ (R02103, EC 1.17.1.4). Catalysed by xanthine dehydrogenase/oxidase: ry (115440452), Xdh2 (115440464), 115447187, 115447190, 115447203, 115451583, 115451584, 115451585, 115451586, 115451588, 115452966, 115453444, 115453445, 115453584, 115453587, 115453828, 115453829, 115454300, 115454344, 119188979, 119189033, 119191151, 119191222, 119192447.
* Urate <=> 5-Hydroxyisourate. Urate + Oxygen + H2O <=> 5-Hydroxyisourate + Hydrogen peroxide (R02106, EC 1.7.3.3). Catalysed by urate oxidase: Uro (115456267).
* 5-Hydroxyisourate <=> 5-Hydroxy-2-oxo-4-ureido-2,5-dihydro-1H-imidazole-5-carboxylate. 5-Hydroxyisourate + H2O <=> 5-Hydroxy-2-oxo-4-ureido-2,5-dihydro-1H-imidazole-5-carboxylate (R06601, EC 3.5.2.17). Catalysed by 5-hydroxyisourate hydrolase: 119191023.
* (S)-Allantoin <=> Allantoate. (S)-Allantoin + H2O <=> Allantoate (R02425, EC 3.5.2.5). Catalysed by allantoinase: 115443160, 119188365, 119192272.
* Allantoate <=> (S)-Ureidoglycolate + Urea. Allantoate + H2O <=> (S)-Ureidoglycolate + Urea (R02422, EC 3.5.3.4). Catalysed by allantoicase: 115445735, 119188488.
* Ammonia <=> L-Glutamine. ATP + L-Glutamate + Ammonia <=> ADP + Orthophosphate + L-Glutamine (R00253, EC 6.3.1.2). Catalysed by glutamine synthetase: 115442998, 115443072, 115443073, 115444685, Gs2 (115444916), 119189568.
* 1,3,7-Trimethyluric acid <=> 3,6,8-Trimethylallantoin. 1,3,7-Trimethyluric acid + Oxygen + 2 H2O <=> 3,6,8-Trimethylallantoin + CO2 + Hydrogen peroxide (R07981, EC 1.7.3.3). Catalysed by urate oxidase: Uro.
* 3'-Phosphoadenylyl sulfate <=> Adenylyl sulfate. 3'-Phosphoadenylyl sulfate + H2O <=> Adenylyl sulfate + Orthophosphate (R00508, EC 3.1.3.7). Catalysed by 3'(2'), 5'-bisphosphate nucleotidase: 115452277; Golgi-resident PAP phosphatase: 115449555.
* Sulfite <=> Sulfate. Sulfite + Oxygen + H2O <=> Sulfate + Hydrogen peroxide (R00533, EC 1.8.3.1). Catalysed by sulfite oxidase: shop (115448273).
* Hydrogen sulfide <=> S-Sulfanylglutathione. Hydrogen sulfide + Glutathione + Quinone <=> S-Sulfanylglutathione + Hydroquinone (R11929, EC 1.8.5.8). Catalysed by eukaryotic sulfide quinone oxidoreductase: Sqor (115444820).
* S-Sulfanylglutathione <=> Sulfite. S-Sulfanylglutathione + Oxygen + H2O <=> Glutathione + Sulfite (R08678, EC 1.13.11.18). Catalysed by sulfur dioxygenase: sprt (115450664), 115452929.
* Methanethiol <=> Hydrogen sulfide. Methanethiol + Oxygen + H2O <=> Hydrogen sulfide + Formaldehyde + Hydrogen peroxide (R01851, EC 1.8.3.4). Catalysed by methanethiol oxidase: 115450480.
* D-Glucose 1-phosphate <=> UDP-glucose. UTP + D-Glucose 1-phosphate <=> Diphosphate + UDP-glucose (R00289, EC 2.7.7.9). Catalysed by UTP--glucose-1-phosphate uridylyltransferase: UGP (115444329).
* UDP-glucose <=> UDP-glucuronate. UDP-glucose + H2O + 2 NAD+ <=> UDP-glucuronate + 2 NADH + 2 H+ (R00286, EC 1.1.1.22). Catalysed by UDPglucose 6-dehydrogenase: sgl (115452957).
* O-Phospho-L-serine <=> L-Serine. O-Phospho-L-serine + H2O <=> L-Serine + Orthophosphate (R00582, EC 3.1.3.3). Catalysed by phosphoserine phosphatase: aay (115439828), 119193359.
* Ethanol <=> Acetaldehyde. Ethanol + NADP+ <=> Acetaldehyde + NADPH + H+ (R00746, EC 1.1.1.2). Catalysed by alcohol dehydrogenase (NADP+): 115450206, 115453872, 119189221.
* Ethanol <=> Acetaldehyde. Ethanol + NAD+ <=> Acetaldehyde + NADH + H+ (R00754, EC 1.1.1.1). Catalysed by S-(hydroxymethyl)glutathione dehydrogenase / alcohol dehydrogenase: Fdh.
* D-Fructose 1-phosphate <=> Glycerone phosphate. D-Fructose 1-phosphate <=> Glycerone phosphate + D-Glyceraldehyde (R02568, EC 4.1.2.13). Catalysed by fructose-bisphosphate aldolase, class I: 115452350, Ald1.
* alpha-D-Glucose <=> beta-D-Glucose (R01602, EC 5.1.3.3). Catalysed by aldose 1-epimerase: 115442319, 115455771.
* D-Glucono-1,5-lactone <=> D-Gluconic acid. D-Glucono-1,5-lactone + H2O <=> D-Gluconic acid (R01519, EC 3.1.1.17). Catalysed by gluconolactonase: 115448247, 115448248.
* beta-D-Glucose <=> beta-D-Glucose 6-phosphate. ATP + beta-D-Glucose <=> ADP + beta-D-Glucose 6-phosphate (R01600, EC 2.7.1.1). Catalysed by hexokinase: 115441226, Hex-A (115442682).
* beta-D-Glucose <=> beta-D-Glucose 6-phosphate. beta-D-Glucose + ADP <=> beta-D-Glucose 6-phosphate + AMP (R09086, EC 2.7.1.147). Catalysed by ADP-dependent glucokinase: 115450780.
* alpha-D-Glucose <=> alpha-D-Glucose 6-phosphate. ATP + alpha-D-Glucose <=> ADP + alpha-D-Glucose 6-phosphate (R01786, EC 2.7.1.1). Catalysed by hexokinase: 115441226, Hex-A.
* alpha-D-Glucose <=> alpha-D-Glucose 6-phosphate. alpha-D-Glucose + ADP <=> alpha-D-Glucose 6-phosphate + AMP (R09085, EC 2.7.1.147). Catalysed by ADP-dependent glucokinase: 115450780.
* D-Glucose 1-phosphate <=> alpha-D-Glucose 6-phosphate (R00959, EC 5.4.2.2). Catalysed by phosphoglucomutase: Pgm1 (115455393); phosphoglucomutase / phosphopentomutase: 115443048, 119188567, Pgm2a (119190448).
* Butanoyl-CoA <=> Crotonoyl-CoA. Butanoyl-CoA + FAD <=> FADH2 + Crotonoyl-CoA (R01175, EC 1.3.8.1). Catalysed by butyryl-CoA dehydrogenase: Arc42 (115452520), 119191879.
* Benzoyl phosphate <=> Benzoate. Benzoyl phosphate + H2O <=> Benzoate + Orthophosphate (R01421, EC 3.6.1.7). Catalysed by acylphosphatase: 115440332, 115443049, 115456146.
* Pyridoxamine <=> Pyridoxal. Pyridoxamine + H2O + Oxygen <=> Pyridoxal + Ammonia + Hydrogen peroxide (R01710, EC 1.4.3.5). Catalysed by pyridoxamine 5'-phosphate oxidase: Pnpo (115456271).
* Pyridoxine <=> Pyridoxal. Pyridoxine + Oxygen <=> Pyridoxal + Hydrogen peroxide (R01711, EC 1.4.3.5). Catalysed by pyridoxamine 5'-phosphate oxidase: Pnpo.
* L-Threonine <=> Glycine. L-Threonine <=> Glycine + Acetaldehyde (R00751, EC 4.1.2.48). Catalysed by threonine aldolase: 115451894, 115451902.
* (S)-Lactate <=> Pyruvate. (S)-Lactate + NAD+ <=> Pyruvate + NADH + H+ (R00703, EC 1.1.1.27). Catalysed by L-lactate dehydrogenase: Ldh (115445021).
* epsilon-Caprolactone <=> 6-Hydroxyhexanoic acid. epsilon-Caprolactone + H2O <=> 6-Hydroxyhexanoic acid (R03751, EC 3.1.1.17). Catalysed by gluconolactonase: 115448247, 115448248.
* 6-Hydroxyhexanoic acid <=> Adipate semialdehyde. 6-Hydroxyhexanoic acid + NADP+ <=> Adipate semialdehyde + NADPH + H+ (R05231, EC 1.1.1.2). Catalysed by alcohol dehydrogenase (NADP+): 115450206, 115453872, 119189221.
* 3-Hydroxy-3-(4-methylpent-3-en-1-yl)glutaryl-CoA <=> 7-Methyl-3-oxo-6-octenoyl-CoA. 3-Hydroxy-3-(4-methylpent-3-en-1-yl)glutaryl-CoA <=> 7-Methyl-3-oxo-6-octenoyl-CoA + Acetate (R08090, EC 4.1.3.4). Catalysed by hydroxymethylglutaryl-CoA lyase: Hmgc (115444963).
* 3-Hydroxy-5-methylhex-4-enoyl-CoA <=> 5-Methyl-3-oxo-4-hexenoyl-CoA. 3-Hydroxy-5-methylhex-4-enoyl-CoA + NAD+ <=> 5-Methyl-3-oxo-4-hexenoyl-CoA + NADH + H+ (R08094, EC 1.1.1.35). Catalysed by 3-hydroxyacyl-CoA dehydrogenase: 115444176, 3HCD.
* O-Phospho-L-serine <=> 3-Phosphonooxypyruvate. O-Phospho-L-serine + 2-Oxoglutarate <=> 3-Phosphonooxypyruvate + L-Glutamate (R04173, EC 2.6.1.52). Catalysed by phosphoserine aminotransferase: Psat1 (115456419).
* Chloroacetaldehyde <=> Chloroacetic acid. Chloroacetaldehyde + NAD+ + H2O <=> Chloroacetic acid + NADH + H+ (R05286, EC 1.2.1.3). Catalysed by aldehyde dehydrogenase (NAD+): 115443907, 115443909, 115449568, Aldh.
* trans-3-Chloro-2-propene-1-ol <=> trans-3-Chloroallyl aldehyde. trans-3-Chloro-2-propene-1-ol + NAD+ <=> trans-3-Chloroallyl aldehyde + NADH + H+ (R05233, EC 1.1.1.1). Catalysed by S-(hydroxymethyl)glutathione dehydrogenase / alcohol dehydrogenase: Fdh.
* trans-3-Chloroallyl aldehyde <=> trans-3-Chloroacrylic acid. trans-3-Chloroallyl aldehyde + H2O <=> trans-3-Chloroacrylic acid + 2 H+ (R05237, EC 1.2.1.3). Catalysed by aldehyde dehydrogenase (NAD+): 115443907, 115443909, 115449568, Aldh.
* cis-3-Chloro-2-propene-1-ol <=> cis-3-Chloroallyl aldehyde. cis-3-Chloro-2-propene-1-ol + NAD+ <=> cis-3-Chloroallyl aldehyde + NADH + H+ (R05234, EC 1.1.1.1). Catalysed by S-(hydroxymethyl)glutathione dehydrogenase / alcohol dehydrogenase: Fdh.
* cis-3-Chloroallyl aldehyde <=> cis-3-Chloroacrylic acid. cis-3-Chloroallyl aldehyde + H2O <=> cis-3-Chloroacrylic acid + 2 H+ (R05238, EC 1.2.1.3). Catalysed by aldehyde dehydrogenase (NAD+): 115443907, 115443909, 115449568, Aldh.
* Phenylacetaldehyde <=> Phenylacetic acid. Phenylacetaldehyde + NAD+ + H2O <=> Phenylacetic acid + NADH + H+ (R02536, EC 1.2.1.5). Catalysed by aldehyde dehydrogenase (NAD(P)+): Aldh-III.
* Phenylacetaldehyde <=> Phenylacetic acid. Phenylacetaldehyde + NADP+ + H2O <=> Phenylacetic acid + NADPH + H+ (R02537, EC 1.2.1.5). Catalysed by aldehyde dehydrogenase (NAD(P)+): Aldh-III.
* 1-Hydroxymethylnaphthalene <=> 1-Naphthaldehyde. 1-Hydroxymethylnaphthalene + NAD+ <=> 1-Naphthaldehyde + NADH + H+ (R06917, EC 1.1.1.1). Catalysed by S-(hydroxymethyl)glutathione dehydrogenase / alcohol dehydrogenase: Fdh.
* (2-Naphthyl)methanol <=> 2-Naphthaldehyde. (2-Naphthyl)methanol + NAD+ <=> 2-Naphthaldehyde + NADH + H+ (R06927, EC 1.1.1.1). Catalysed by S-(hydroxymethyl)glutathione dehydrogenase / alcohol dehydrogenase: Fdh.
* L-Fuconate <=> 2-Dehydro-3-deoxy-L-fuconate. L-Fuconate <=> 2-Dehydro-3-deoxy-L-fuconate + H2O (R03688, EC 4.2.1.68). Catalysed by L-fuconate dehydratase: 115443787.

[Other genes on the map]
* 115450527: LOW QUALITY PROTEIN: alpha-methylacyl-CoA racemase [K01796; EC 5.1.99.4]
* Amacr (119190301): alpha-methylacyl-CoA racemase-like [K01796; EC 5.1.99.4]

This pathway is Microbial metabolism in diverse environments - Manduca sexta (tobacco hornworm).
KEGG pathway msex01120
Class: Pathway map

[Modules complete in this genome]
* Pentose phosphate pathway (Pentose phosphate cycle) (M00004)
* Pentose phosphate pathway, oxidative phase, glucose-6P => ribulose-5P (M00006)
* Pentose phosphate pathway, non-oxidative phase, fructose-6P => ribose-5P (M00007)
